One subsystem of Oscillatoria_sp__PCC_10802_net_KBase_model (jackmeersman/ComputationalBiologyResearch), a genome-scale metabolic model of Kamptonema formosum PCC 10802: 14 reactions and 17 genes.
The model file names no subsystems; reactions are grouped by the subsystem or pathway that their identifiers have in BiGG, VMH, KEGG or MetaCyc, so a group may be only a fragment of its pathway.

1. isocitrate glyoxylate lyase succinate forming, EC 4.1.3.1
   Isocitrate <=> Succinate + Glyoxalate  (cytosol_0)
   Genes: kb|g.30872.CDS.9655

2. Glycolate:NADP+ oxidoreductase, EC 1.1.1.26, 1.1.1.79
   NADP + Glycolate <=> NADPH + Glyoxalate + H+  (cytosol_0)
   Genes: (kb|g.30872.CDS.5069) and (kb|g.30872.CDS.5069)

3. Glycolate:NAD+ oxidoreductase, EC 1.1.1.26, 1.1.1.29, 1.1.99.14
   NAD + Glycolate <=> NADH + Glyoxalate + H+  (cytosol_0)
   Genes: ((kb|g.30872.CDS.5069) and (kb|g.30872.CDS.5069)) or ((kb|g.30872.CDS.5069))

4. 4 hydroxy 2 oxoglutarate glyoxylate lyase pyruvate forming, EC 4.1.3.16, 4.1.3.42
   4-Hydroxy-2-oxoglutarate <=> Pyruvate + Glyoxalate  (cytosol_0)
   Genes: ((kb|g.30872.CDS.5330) and (kb|g.30872.CDS.5330)) or ((kb|g.30872.CDS.5330))

5. 2 oxoglutarate glyoxylate succinaldehydetransferase decarboxylating, EC 2.2.1.5
   CO2 + 2-Hydroxy-3-oxoadipate <=> 2-Oxoglutarate + Glyoxalate + H+  (cytosol_0)
   Genes: kb|g.30872.CDS.3392

6. L-Glutamate:ferredoxin oxidoreductase (transaminating), EC 1.4.7.1
   2 L-Glutamate + 2 Oxidizedferredoxin <=> 2-Oxoglutarate + L-Glutamine + 2 H+ + 2 Reducedferredoxin  (cytosol_0)
   Genes: kb|g.30872.CDS.4961

7. hydrogen-peroxide:hydrogen-peroxide oxidoreductase, EC 1.11.1.21, 1.11.1.6
   2 H2O2 => 2 H2O + O2  (cytosol_0)
   Genes: ((kb|g.30872.CDS.7649 or kb|g.30872.CDS.7214 or kb|g.30872.CDS.5415)) or ((kb|g.30872.CDS.7649 or kb|g.30872.CDS.5415 or kb|g.30872.CDS.7214))

8. Oxalate:CoA ligase (AMP-forming), EC 6.2.1.8
   ATP + CoA + Oxalate <=> PPi + AMP + Oxalyl-CoA  (cytosol_0)
   Genes: kb|g.30872.CDS.647

9. 10-Formyltetrahydrofolate amidohydrolase, EC 3.5.1.10
   H2O + 10-Formyltetrahydrofolate => Formate + H+ + Tetrahydrofolate  (cytosol_0)
   Genes: kb|g.30872.CDS.1549

10. Formate:NAD+ oxidoreductase, EC 1.17.1.9, 1.2.1.2
   NAD + Formate => NADH + CO2  (cytosol_0)
   Genes: ((kb|g.30872.CDS.8344)) or ((kb|g.30872.CDS.2775 or kb|g.30872.CDS.6640)) or ((kb|g.30872.CDS.8648))

11. glycine synthase, EC 1.4.4.2, 1.8.1.4, 2.1.2.10
   NAD + Glycine + Tetrahydrofolate <=> NADH + CO2 + NH3 + 5-10-Methylenetetrahydrofolate  (cytosol_0)
   Genes: kb|g.30872.CDS.8816

12. 2-Phosphoglycolate phosphohydrolase, EC 3.1.3.18
   H2O + 2-Phosphoglycolate => Phosphate + Glycolate  (cytosol_0)
   Genes: kb|g.30872.CDS.9738

13. Glycolate oxygen 2 oxidoreductase, EC 1.1.3.15
   O2 + Glycolate => H2O2 + Glyoxalate  (cytosol_0)
   Genes: kb|g.30872.CDS.6485

14. glycolaldehyde:NAD+ oxidoreductase, EC 1.2.1.21
   NAD + H2O + Glycolaldehyde => 2 H+ + NADH + Glycolate  (cytosol_0)
   Genes: unknown gene

Genes: kb|g.30872.CDS.9655, kb|g.30872.CDS.5069, kb|g.30872.CDS.7649, kb|g.30872.CDS.7214, kb|g.30872.CDS.5415, kb|g.30872.CDS.647, kb|g.30872.CDS.8816, kb|g.30872.CDS.6485, kb|g.30872.CDS.5330, kb|g.30872.CDS.1549, kb|g.30872.CDS.4961, kb|g.30872.CDS.8344, kb|g.30872.CDS.2775, kb|g.30872.CDS.6640, kb|g.30872.CDS.8648, kb|g.30872.CDS.9738, kb|g.30872.CDS.3392

Subsystem: Glyoxylate and dicarboxylate metabolism